One subsystem of MD2 (SystemsBioinformatics/pub-data), a genome-scale metabolic model of an organism or community that the file does not name: 8 reactions and 8 genes.

1. 3-hydroxyisobutyrate dehydrogenase, EC 1.1.1.35
   3-Hydroxy-2-methylpropanoate + NAD+ -> H+ + (S)-Methylmalonate semialdehyde + NADH  (cytosol)
   Genes: BP1447
   MetaNetX MNXR100633

2. (S)-Methylmalonate semialdehyde:NAD+ oxidoreductase (CoA-propanoylating), EC 1.2.1.27
   CoA + (S)-Methylmalonate semialdehyde + NAD+ -> CO2 + NADH + Propanoyl-CoA  (cytosol)
   Genes: BP1615 or BP2417
   KEGG R00935; MetaNetX MNXR101666

3. Methylcrotonoyl-CoA carboxylase, EC 6.4.1.4
   3-Methylbut-2-enoyl-CoA + ATP + Bicarbonate -> 3-Methylglutaconyl-CoA + ADP + H+ + Phosphate  (cytosol)
   Genes: BP0449 and BP0448
   KEGG R04138; MetaNetX MNXR101411

4. Methylglutaconyl-CoA hydratase, EC 4.2.1.18
   3-Methylglutaconyl-CoA + H2O <-> Hydroxymethylglutaryl CoA  (cytosol)
   Genes: BP1702
   MetaNetX MNXR101513

5. 2-Oxobutanoate dehydrogenase, cytosolic
   2-Oxobutanoate + CoA + NAD+ -> CO2 + NADH + Propanoyl-CoA  (cytosol)
   Genes: (BP0629 and BP0628) or (BP0629 and BP0628)
   MetaNetX MNXR102133

6. 2-oxoisovalerate dehydrogenase (acylating; 4-methyl-2-oxopentaoate), EC 1.2.1.-, 1.2.1.25
   4-Methyl-2-oxopentanoate + CoA + NAD+ -> CO2 + Isovaleryl-CoA + NADH  (cytosol)
   Genes: (BP0629 and BP0628) or (BP0629 and BP0628)
   KEGG R01651; MetaNetX MNXR102172

7. 2-oxoisovalerate dehydrogenase (acylating; 3-methyl-2-oxobutanoate), EC 1.2.1.25
   3-Methyl-2-oxobutanoate + CoA + NAD+ -> CO2 + Isobutyryl-CoA + NADH  (cytosol)
   Genes: (BP0629 and BP0628) or (BP0629 and BP0628)
   KEGG R01210; MetaNetX MNXR102173

8. 2-oxoisovalerate dehydrogenase (acylating; 3-methyl-2-oxopentanoate), EC 1.2.1.-, 1.2.1.25
   (S)-3-Methyl-2-oxopentanoate + CoA + NAD+ -> 2-Methylbutanoyl-CoA + CO2 + NADH  (cytosol)
   Genes: (BP0629 and BP0628) or (BP0629 and BP0628)
   MetaNetX MNXR102174

Subsystem: Valine, leucine and isoleucine degradation